A KEGG organism pathway
Organism: Bacillus subtilis subsp. subtilis BSP1 (Prokaryotes > Bacteria > Bacilli > Bacillus)
Projected from a reference pathway through KEGG orthologs, so not all of it need apply to this organism.

## Reaction sequence 1
(1) D-Glyceraldehyde 3-phosphate + Pyruvate <=> 1-Deoxy-D-xylulose 5-phosphate. Pyruvate + D-Glyceraldehyde 3-phosphate <=> 1-Deoxy-D-xylulose 5-phosphate + CO2 (R05636, EC 2.2.1.7). Catalysed by 1-deoxy-D-xylulose-5-phosphate synthase: A7A1_3615.
(2) 1-Deoxy-D-xylulose 5-phosphate => 2-C-Methyl-D-erythritol 4-phosphate. 2-C-Methyl-D-erythritol 4-phosphate + NADP+ <=> 1-Deoxy-D-xylulose 5-phosphate + NADPH + H+ (R05688, EC 1.1.1.267). Catalysed by 1-deoxy-D-xylulose-5-phosphate reductoisomerase: A7A1_3429.
(3) 2-C-Methyl-D-erythritol 4-phosphate => 4-(Cytidine 5'-diphospho)-2-C-methyl-D-erythritol. 2-C-Methyl-D-erythritol 4-phosphate + CTP <=> 4-(Cytidine 5'-diphospho)-2-C-methyl-D-erythritol + Diphosphate (R05633, EC 2.7.7.60). Catalysed by 2-C-methyl-D-erythritol 4-phosphate cytidylyltransferase: A7A1_0116.
(4) 4-(Cytidine 5'-diphospho)-2-C-methyl-D-erythritol => 2-Phospho-4-(cytidine 5'-diphospho)-2-C-methyl-D-erythritol. 4-(Cytidine 5'-diphospho)-2-C-methyl-D-erythritol + ATP <=> 2-Phospho-4-(cytidine 5'-diphospho)-2-C-methyl-D-erythritol + ADP (R05634, EC 2.7.1.148). Catalysed by 4-diphosphocytidyl-2-C-methyl-D-erythritol kinase: A7A1_1821.
(5) 2-Phospho-4-(cytidine 5'-diphospho)-2-C-methyl-D-erythritol => 2-C-Methyl-D-erythritol 2,4-cyclodiphosphate. 2-Phospho-4-(cytidine 5'-diphospho)-2-C-methyl-D-erythritol <=> 2-C-Methyl-D-erythritol 2,4-cyclodiphosphate + CMP (R05637, EC 4.6.1.12). Catalysed by 2-C-methyl-D-erythritol 2,4-cyclodiphosphate synthase: 2-C-methyl-D-erythritol 2 (A7A1_0115).
(6) 2-C-Methyl-D-erythritol 2,4-cyclodiphosphate => 1-Hydroxy-2-methyl-2-butenyl 4-diphosphate. 2-C-Methyl-D-erythritol 2,4-cyclodiphosphate + 2 Reduced ferredoxin <=> 1-Hydroxy-2-methyl-2-butenyl 4-diphosphate + H2O + 2 Oxidized ferredoxin (R08689, EC 1.17.7.1). Catalysed by (E)-4-hydroxy-3-methylbut-2-enyl-diphosphate synthase: A7A1_3534. Alternatively: 1-Hydroxy-2-methyl-2-butenyl 4-diphosphate + H2O + Oxidized flavodoxin <=> 2-C-Methyl-D-erythritol 2,4-cyclodiphosphate + Reduced flavodoxin (R10859, EC 1.17.7.3). Catalysed by (E)-4-hydroxy-3-methylbut-2-enyl-diphosphate synthase: A7A1_3534.
(7) 1-Hydroxy-2-methyl-2-butenyl 4-diphosphate => Isopentenyl diphosphate. 1-Hydroxy-2-methyl-2-butenyl 4-diphosphate + 2 Reduced ferredoxin + 2 H+ <=> Isopentenyl diphosphate + 2 Oxidized ferredoxin + H2O (R05884, EC 1.17.7.4). Catalysed by 4-hydroxy-3-methylbut-2-en-1-yl diphosphate reductase: A7A1_3233.
(8) Isopentenyl diphosphate <=> Dimethylallyl diphosphate (R01123, EC 5.3.3.2). Catalysed by isopentenyl-diphosphate Delta-isomerase: A7A1_2976.

## Reaction sequence 2
(1) Dimethylallyl diphosphate + Isopentenyl diphosphate => Geranyl diphosphate. Dimethylallyl diphosphate + Isopentenyl diphosphate <=> Diphosphate + Geranyl diphosphate (R01658, EC 2.5.1.1). Catalysed by geranylgeranyl diphosphate synthase, type II: A7A1_3614.
(2) Geranyl diphosphate + Isopentenyl diphosphate => trans,trans-Farnesyl diphosphate. Geranyl diphosphate + Isopentenyl diphosphate <=> Diphosphate + trans,trans-Farnesyl diphosphate (R02003, EC 2.5.1.10). Catalysed by geranylgeranyl diphosphate synthase, type II: A7A1_3614.
(3) trans,trans-Farnesyl diphosphate + Isopentenyl diphosphate => Geranylgeranyl diphosphate. trans,trans-Farnesyl diphosphate + Isopentenyl diphosphate <=> Diphosphate + Geranylgeranyl diphosphate (R02061, EC 2.5.1.29). Catalysed by geranylgeranyl diphosphate synthase, type II: A7A1_3614.

## Further reactions
Acetyl-CoA <=> Acetoacetyl-CoA. 2 Acetyl-CoA <=> CoA + Acetoacetyl-CoA (R00238, EC 2.3.1.9). Catalysed by acetyl-CoA C-acetyltransferase: A7A1_3625, A7A1_3699.
trans-Anhydromevalonate 5-phosphate => Isopentenyl phosphate. trans-Anhydromevalonate 5-phosphate <=> Isopentenyl phosphate + CO2 (R12895, EC 4.1.1.126). Catalysed by flavin prenyltransferase: A7A1_2131.
1-Hydroxy-2-methyl-2-butenyl 4-diphosphate => Dimethylallyl diphosphate. Dimethylallyl diphosphate + 2 Oxidized ferredoxin + H2O <=> 1-Hydroxy-2-methyl-2-butenyl 4-diphosphate + 2 Reduced ferredoxin + 2 H+ (R08210, EC 1.17.7.4). Catalysed by 4-hydroxy-3-methylbut-2-en-1-yl diphosphate reductase: A7A1_3233.
trans,trans-Farnesyl diphosphate => di-trans,poly-cis-Undecaprenyl diphosphate. trans,trans-Farnesyl diphosphate + 8 Isopentenyl diphosphate <=> di-trans,poly-cis-Undecaprenyl diphosphate + 8 Diphosphate (R06447, EC 2.5.1.31). Catalysed by undecaprenyl diphosphate synthase: A7A1_3431.
trans,trans-Farnesyl diphosphate => all-trans-Heptaprenyl diphosphate. trans,trans-Farnesyl diphosphate + 4 Isopentenyl diphosphate <=> all-trans-Heptaprenyl diphosphate + 4 Diphosphate (R09247, EC 2.5.1.30). Catalysed by heptaprenyl diphosphate synthase component 1: A7A1_2965; heptaprenyl diphosphate synthase component 2: A7A1_2963.

This pathway is Terpenoid backbone biosynthesis - Bacillus subtilis subsp. subtilis BSP1.
KEGG pathway bsl00900
Class: Metabolism > Metabolism of terpenoids and polyketides

## Modules complete in this genome
C10-C20 isoprenoid biosynthesis, bacteria (M00364)
C5 isoprenoid biosynthesis, non-mevalonate pathway (M00096)
